SRR9274662.asm1 (Gibbons-Lab/2021_microbiome_course_data): Pyrimidine catabolism
Organism: an organism or community that the file does not name
3 reactions and 3 genes.
The model file names no subsystems; reactions are grouped by the subsystem or pathway that their identifiers have in BiGG, VMH, KEGG or MetaCyc, so a group may be only a fragment of its pathway.

- 5,6-Dihydrothymine + H2O -> 3-Ureidoisobutyrate + H+ in the cytosol. Dihydropyrimidinase (dihydrothymine) (EC 3.5.2.2), encoded by k141_63_81. Rhea 37335, 37336; MetaNetX MNXR97433.
- 5,6-dihydrouracil + NADP+ <-> H+ + NADPH + Uracil in the cytosol. Dihydrouracil dehydrogenase (NADP) (EC 1.3.1.2), encoded by k141_85_125 or (k141_64_105 and k141_85_125). Rhea 18093, 18094; KEGG R00978; MetaNetX MNXR97814.
- 5,6-Dihydrothymine + NADP+ <-> H+ + NADPH + Thymine in the cytosol. Dihydrothymin dehydrogenase (NADP) (EC 1.3.1.2), encoded by k141_85_125 or (k141_64_105 and k141_85_125). MetaNetX MNXR97815.